Cardiolipin Biosynthesis CL(16:1(9Z)/18:0/16:0/18:0) (SMP0209858)

Organism: Homo sapiens
Category: Metabolite Pathway / Metabolic

Summary:
Cardiolipin (CL) is an important component of the inner mitochondrial membrane where it constitutes about 20% of the total lipid composition. It is essential for the optimal function of numerous enzymes that are involved in mitochondrial energy metabolism (Wikipedia). Cardiolipin biosynthesis occurs mainly in the mitochondria, but there also exists an alternative synthesis route for CDP-diacylglycerol that takes place in the endoplasmic reticulum. This second route may supplement this pathway. All membrane-localized enzymes are coloured dark green in the image. First, dihydroxyacetone phosphate (or glycerone phosphate) from glycolysis is used by the cytosolic enzyme glycerol-3-phosphate dehydrogenase [NAD(+)] to synthesize sn-glycerol 3-phosphate. Second, the mitochondrial outer membrane enzyme glycerol-3-phosphate acyltransferase esterifies an acyl-group to the sn-1 position of sn-glycerol 3-phosphate to form 1-acyl-sn-glycerol 3-phosphate (lysophosphatidic acid or LPA). Third, the enzyme 1-acyl-sn-glycerol-3-phosphate acyltransferase converts LPA into phosphatidic acid (PA or 1,2-diacyl-sn-glycerol 3-phosphate) by esterifying an acyl-group to the sn-2 position of the glycerol backbone. PA is then transferred to the inner mitochondrial membrane to continue cardiolipin synthesis. Fourth, magnesium-dependent phosphatidate cytidylyltransferase catalyzes the conversion of PA into CDP-diacylglycerol. Fifth, CDP-diacylglycerol--glycerol-3-phosphate 3-phosphatidyltransferase synthesizes phosphatidylglycerophosphate (PGP). Sixth, phosphatidylglycerophosphatase and protein-tyrosine phosphatase dephosphorylates PGP to form phosphatidylglycerol (PG). Last, cardiolipin synthase catalyzes the synthesis of cardiolipin by transferring a phosphatidyl group from a second CDP-diacylglycerol to PG. It requires a divalent metal cation cofactor.

Reactions among these elements:
1. Dihydroxyacetone phosphate + NADH => Glycerol 3-phosphate + NAD; enzyme: Glycerol-3-phosphate dehydrogenase [NAD(+)], cytoplasmic (GPD1)
2. LysoPA(16:1(9Z)/0:0) + Stearoyl-CoA => PA(16:1(9Z)/18:0) + Coenzyme A; enzyme: 1-Acyl-sn-glycerol-3-phosphate acyltransferase epsilon (AGPAT5)
3. Cytidine triphosphate + PA(16:1(9Z)/18:0) => Pyrophosphate + CDP-DG(16:1(9Z)/18:0); enzyme: Phosphatidate cytidylyltransferase 2 (CDS2)
4. CDP-DG(16:1(9Z)/18:0) + Glycerol 3-phosphate => PGP(16:1(9Z)/18:0) + Cytidine monophosphate; enzyme: CDP-diacylglycerol--glycerol-3-phosphate 3-phosphatidyltransferase, mitochondrial (PGS1)

Proteins:
Glycerol-3-phosphate dehydrogenase [NAD(+)], cytoplasmic (GPD1, P21695); 1-Acyl-sn-glycerol-3-phosphate acyltransferase epsilon (AGPAT5, Q9NUQ2); Phosphatidate cytidylyltransferase 2 (CDS2, O95674); CDP-diacylglycerol--glycerol-3-phosphate 3-phosphatidyltransferase, mitochondrial (PGS1, Q32NB8); Phosphatidylglycerophosphatase and protein-tyrosine phosphatase 1 (PTPMT1, Q8WUK0); Cardiolipin synthase (CRLS1, Q9UJA2)

Metabolites:
CDP-DG(16:0/18:0); CDP-DG(16:1(9Z)/18:0); Cytidine monophosphate; Cytidine triphosphate; Dihydroxyacetone phosphate; Glycerol 3-phosphate; LysoPA(16:1(9Z)/0:0); NAD; NADH; PA(16:1(9Z)/18:0); PG(16:0/16:0); PGP(16:1(9Z)/18:0); Stearoyl-CoA

References:
PMID 16678169, PMID 21173190, PMID 22409430, PMID 18238778, PMID 16460752, PMID 24549054, PMID 7772607, PMID 14702039, PMID 17974005